A KEGG organism pathway
Organism: Oceanirhabdus sp. W0125-5 (Prokaryotes > Bacteria > Clostridia > Oceanirhabdus)
Derived from the reference map by orthology, which does not show that the pathway is active here.
Only part of this genome's gene assignments is listed here. (part 1 of 2)

Reaction sequence 1:
Step 1: D-Glyceraldehyde 3-phosphate + Pyruvate <=> 1-Deoxy-D-xylulose 5-phosphate. Pyruvate + D-Glyceraldehyde 3-phosphate <=> 1-Deoxy-D-xylulose 5-phosphate + CO2 (R05636, EC 2.2.1.7). Catalysed by 1-deoxy-D-xylulose-5-phosphate synthase: dxs (OW730_16685).
Step 2: 1-Deoxy-D-xylulose 5-phosphate <=> 2-C-Methyl-D-erythritol 4-phosphate. 2-C-Methyl-D-erythritol 4-phosphate + NADP+ <=> 1-Deoxy-D-xylulose 5-phosphate + NADPH + H+ (R05688, EC 1.1.1.267). Catalysed by 1-deoxy-D-xylulose-5-phosphate reductoisomerase: OW730_14095.
Step 3: 2-C-Methyl-D-erythritol 4-phosphate <=> 4-(Cytidine 5'-diphospho)-2-C-methyl-D-erythritol. 2-C-Methyl-D-erythritol 4-phosphate + CTP <=> 4-(Cytidine 5'-diphospho)-2-C-methyl-D-erythritol + Diphosphate (R05633, EC 2.7.7.60). Catalysed by 2-C-methyl-D-erythritol 4-phosphate cytidylyltransferase: ispD (OW730_04200).
Step 4: 4-(Cytidine 5'-diphospho)-2-C-methyl-D-erythritol <=> 2-Phospho-4-(cytidine 5'-diphospho)-2-C-methyl-D-erythritol. 4-(Cytidine 5'-diphospho)-2-C-methyl-D-erythritol + ATP <=> 2-Phospho-4-(cytidine 5'-diphospho)-2-C-methyl-D-erythritol + ADP (R05634, EC 2.7.1.148). Catalysed by 4-diphosphocytidyl-2-C-methyl-D-erythritol kinase: ispE (OW730_06735).
Step 5: 2-Phospho-4-(cytidine 5'-diphospho)-2-C-methyl-D-erythritol <=> 2-C-Methyl-D-erythritol 2,4-cyclodiphosphate. 2-Phospho-4-(cytidine 5'-diphospho)-2-C-methyl-D-erythritol <=> 2-C-Methyl-D-erythritol 2,4-cyclodiphosphate + CMP (R05637, EC 4.6.1.12). Catalysed by 2-C-methyl-D-erythritol 2,4-cyclodiphosphate synthase: ispF (OW730_00610).
Step 6: 2-C-Methyl-D-erythritol 2,4-cyclodiphosphate <=> 1-Hydroxy-2-methyl-2-butenyl 4-diphosphate. 2-C-Methyl-D-erythritol 2,4-cyclodiphosphate + 2 Reduced ferredoxin <=> 1-Hydroxy-2-methyl-2-butenyl 4-diphosphate + H2O + 2 Oxidized ferredoxin (R08689, EC 1.17.7.1). Catalysed by (E)-4-hydroxy-3-methylbut-2-enyl-diphosphate synthase: ispG (OW730_14105), ispG (OW730_20390). Alternatively: 1-Hydroxy-2-methyl-2-butenyl 4-diphosphate + H2O + Oxidized flavodoxin <=> 2-C-Methyl-D-erythritol 2,4-cyclodiphosphate + Reduced flavodoxin (R10859, EC 1.17.7.3). Catalysed by (E)-4-hydroxy-3-methylbut-2-enyl-diphosphate synthase: ispG.
Step 7: 1-Hydroxy-2-methyl-2-butenyl 4-diphosphate <=> Isopentenyl diphosphate. 1-Hydroxy-2-methyl-2-butenyl 4-diphosphate + 2 Reduced ferredoxin + 2 H+ <=> Isopentenyl diphosphate + 2 Oxidized ferredoxin + H2O (R05884, EC 1.17.7.4). Catalysed by 4-hydroxy-3-methylbut-2-en-1-yl diphosphate reductase: ispH (OW730_20400).
Step 8: Isopentenyl diphosphate <=> Dimethylallyl diphosphate (R01123, EC 5.3.3.2). Catalysed by isopentenyl-diphosphate Delta-isomerase: fni (OW730_05380).

Reaction sequence 2 (genes listed for only part of it):
Step 1: Chorismate <=> Isochorismate (R01717, EC 5.4.4.2). Catalysed by menaquinone-specific isochorismate synthase: OW730_26705.
Step 2: Isochorismate <=> 2-Succinyl-5-enolpyruvyl-6-hydroxy-3-cyclohexene-1-carboxylate. Isochorismate + 2-Oxoglutarate <=> 2-Succinyl-5-enolpyruvyl-6-hydroxy-3-cyclohexene-1-carboxylate + CO2 (R08165, EC 2.2.1.9). Catalysed by 2-succinyl-5-enolpyruvyl-6-hydroxy-3-cyclohexene-1-carboxylate synthase: menD (OW730_26700).
Step 3: 2-Succinyl-5-enolpyruvyl-6-hydroxy-3-cyclohexene-1-carboxylate <=> (1R,6R)-6-Hydroxy-2-succinylcyclohexa-2,4-diene-1-carboxylate. 2-Succinyl-5-enolpyruvyl-6-hydroxy-3-cyclohexene-1-carboxylate <=> (1R,6R)-6-Hydroxy-2-succinylcyclohexa-2,4-diene-1-carboxylate + Pyruvate (R08166, EC 4.2.99.20). Catalysed by 2-succinyl-6-hydroxy-2,4-cyclohexadiene-1-carboxylate synthase: menH (OW730_26695).
Step 4: (1R,6R)-6-Hydroxy-2-succinylcyclohexa-2,4-diene-1-carboxylate <=> 2-Succinylbenzoate. 2-Succinylbenzoate + H2O <=> (1R,6R)-6-Hydroxy-2-succinylcyclohexa-2,4-diene-1-carboxylate (R04031, EC 4.2.1.113). Catalysed by o-succinylbenzoate synthase: menC (OW730_26680).
Step 5: 2-Succinylbenzoate <=> 2-Succinylbenzoyl-CoA. ATP + 2-Succinylbenzoate + CoA <=> AMP + Diphosphate + 2-Succinylbenzoyl-CoA (R04030, EC 6.2.1.26). Catalysed by o-succinylbenzoate---CoA ligase: menE (OW730_26685).
Step 6: 2-Succinylbenzoyl-CoA <=> 1,4-Dihydroxy-2-naphthoyl-CoA. 2-Succinylbenzoyl-CoA <=> 1,4-Dihydroxy-2-naphthoyl-CoA + H2O (R07263, EC 4.1.3.36). Catalysed by naphthoate synthase: menB (OW730_26690).
Step 7: 1,4-Dihydroxy-2-naphthoyl-CoA <=> 1,4-Dihydroxy-2-naphthoate. 1,4-Dihydroxy-2-naphthoyl-CoA + H2O <=> 1,4-Dihydroxy-2-naphthoate + CoA (R07262, EC 3.1.2.28). Catalysed by 1,4-dihydroxy-2-naphthoyl-CoA hydrolase: OW730_26675.
Step 8: 1,4-Dihydroxy-2-naphthoate + all-trans-Polyprenyl diphosphate <=> Demethylmenaquinol. Reaction R10757.
Step 9: Demethylmenaquinol <=> Menaquinol. Demethylmenaquinol + S-Adenosyl-L-methionine <=> Menaquinol + S-Adenosyl-L-homocysteine (R09736, EC 2.1.1.163). Catalysed by demethylmenaquinone methyltransferase / 2-methoxy-6-polyprenyl-1,4-benzoquinol methylase: OW730_26665.

Reaction sequence 3:
Step 1: Dimethylallyl diphosphate + Isopentenyl diphosphate <=> Geranyl diphosphate. Dimethylallyl diphosphate + Isopentenyl diphosphate <=> Diphosphate + Geranyl diphosphate (R01658, EC 2.5.1.1). Catalysed by geranylgeranyl diphosphate synthase, type II: OW730_16695.
Step 2: Geranyl diphosphate + Isopentenyl diphosphate <=> trans,trans-Farnesyl diphosphate. Geranyl diphosphate + Isopentenyl diphosphate <=> Diphosphate + trans,trans-Farnesyl diphosphate (R02003, EC 2.5.1.10). Catalysed by geranylgeranyl diphosphate synthase, type II: OW730_16695.
Step 3: trans,trans-Farnesyl diphosphate + Isopentenyl diphosphate <=> Geranylgeranyl diphosphate. trans,trans-Farnesyl diphosphate + Isopentenyl diphosphate <=> Diphosphate + Geranylgeranyl diphosphate (R02061, EC 2.5.1.29). Catalysed by geranylgeranyl diphosphate synthase, type II: OW730_16695.

Reaction sequence 4 (genes listed for only part of it):
Step 1: L-Valine <=> 3-Methyl-2-oxobutanoic acid. Reaction R01214.
Step 2: 3-Methyl-2-oxobutanoic acid <=> 2-Dehydropantoate. 5,10-Methylenetetrahydrofolate + 3-Methyl-2-oxobutanoic acid + H2O <=> Tetrahydrofolate + 2-Dehydropantoate (R01226, EC 2.1.2.11). Catalysed by 3-methyl-2-oxobutanoate hydroxymethyltransferase: panB (OW730_08120).
Step 3: 2-Dehydropantoate <=> (R)-Pantoate. Reaction R02472.
Step 4: New starting compound: L-Aspartate <=> beta-Alanine. L-Aspartate <=> beta-Alanine + CO2 (R00489, EC 4.1.1.15). Catalysed by glutamate decarboxylase: OW730_26830.
Step 5: (R)-Pantoate + beta-Alanine <=> Pantothenate. ATP + (R)-Pantoate + beta-Alanine <=> AMP + Diphosphate + Pantothenate (R02473, EC 6.3.2.1). Catalysed by pantoate--beta-alanine ligase: panC (OW730_08115).

Reaction sequence 5 (genes listed for only part of it):
Step 1: D-Glucose 1-phosphate <=> dTDP-glucose. dTTP + D-Glucose 1-phosphate <=> Diphosphate + dTDP-glucose (R02328, EC 2.7.7.24). Catalysed by glucose-1-phosphate thymidylyltransferase: rfbA (OW730_07845), rfbA (OW730_23360).
Step 2: dTDP-glucose <=> dTDP-4-oxo-6-deoxy-D-glucose. dTDP-glucose <=> dTDP-4-oxo-6-deoxy-D-glucose + H2O (R06513, EC 4.2.1.46). Catalysed by dTDP-glucose 4,6-dehydratase: rfbB (OW730_07860), rfbB (OW730_23375).
Step 3: dTDP-4-oxo-6-deoxy-D-glucose <=> dTDP-4-dehydro-beta-L-rhamnose (R06514, EC 5.1.3.13). Catalysed by dTDP-4-dehydrorhamnose 3,5-epimerase: rfbC (OW730_07855), rfbC (OW730_23370).
Step 4: dTDP-4-dehydro-beta-L-rhamnose <=> dTDP-L-rhamnose. Reaction R02777.

Reaction sequence 6:
Step 1: L-Serine <=> O-Acetyl-L-serine. L-Serine + Acetyl-CoA <=> O-Acetyl-L-serine + CoA (R00586, EC 2.3.1.30). Catalysed by serine O-acetyltransferase: cysE (OW730_05310).
Step 2: O-Acetyl-L-serine + Hydrogen sulfide <=> L-Cysteine. O-Acetyl-L-serine + Hydrogen sulfide <=> L-Cysteine + Acetate (R00897, EC 2.5.1.47). Catalysed by cysteine synthase: cysK (OW730_05305), cysK (OW730_18480).

Reaction sequence 7 (genes listed for only part of it):
Step 1: GTP <=> 2,5-Diamino-6-(5-phospho-D-ribosylamino)pyrimidin-4(3H)-one. GTP + 4 H2O <=> Formate + 2,5-Diamino-6-(5-phospho-D-ribosylamino)pyrimidin-4(3H)-one + 2 Orthophosphate (R00425, EC 3.5.4.25). Catalysed by 3,4-dihydroxy 2-butanone 4-phosphate synthase / GTP cyclohydrolase II: OW730_20055.
Step 2: 2,5-Diamino-6-(5-phospho-D-ribosylamino)pyrimidin-4(3H)-one <=> 5-Amino-6-(5'-phosphoribosylamino)uracil. 2,5-Diamino-6-(5-phospho-D-ribosylamino)pyrimidin-4(3H)-one + H2O <=> 5-Amino-6-(5'-phosphoribosylamino)uracil + Ammonia (R03459, EC 3.5.4.26). Catalysed by diaminohydroxyphosphoribosylaminopyrimidine deaminase / 5-amino-6-(5-phosphoribosylamino)uracil reductase: ribD (OW730_20065).
Step 3: 5-Amino-6-(5'-phosphoribosylamino)uracil <=> 5-Amino-6-(5'-phospho-D-ribitylamino)uracil. 5-Amino-6-(5'-phospho-D-ribitylamino)uracil + NADP+ <=> 5-Amino-6-(5'-phosphoribosylamino)uracil + NADPH + H+ (R03458, EC 1.1.1.193). Catalysed by diaminohydroxyphosphoribosylaminopyrimidine deaminase / 5-amino-6-(5-phosphoribosylamino)uracil reductase: ribD.
Step 4: 5-Amino-6-(5'-phospho-D-ribitylamino)uracil <=> 5-Amino-6-(1-D-ribitylamino)uracil. Reaction R07280.
Step 5: New starting compound: D-Ribulose 5-phosphate <=> L-3,4-Dihydroxybutan-2-one 4-phosphate. D-Ribulose 5-phosphate <=> L-3,4-Dihydroxybutan-2-one 4-phosphate + Formate (R07281, EC 4.1.99.12). Catalysed by 3,4-dihydroxy 2-butanone 4-phosphate synthase / GTP cyclohydrolase II: OW730_20055.
Step 6: 5-Amino-6-(1-D-ribitylamino)uracil + L-3,4-Dihydroxybutan-2-one 4-phosphate <=> 6,7-Dimethyl-8-(D-ribityl)lumazine. 5-Amino-6-(1-D-ribitylamino)uracil + L-3,4-Dihydroxybutan-2-one 4-phosphate <=> 6,7-Dimethyl-8-(D-ribityl)lumazine + 2 H2O + Orthophosphate (R04457, EC 2.5.1.78). Catalysed by 6,7-dimethyl-8-ribityllumazine synthase: ribE (OW730_20050).
Step 7: 6,7-Dimethyl-8-(D-ribityl)lumazine <=> Riboflavin. 2 6,7-Dimethyl-8-(D-ribityl)lumazine <=> Riboflavin + 5-Amino-6-(1-D-ribitylamino)uracil (R00066, EC 2.5.1.9). Catalysed by riboflavin synthase: OW730_20060.
Step 8: Riboflavin <=> FMN. ATP + Riboflavin <=> ADP + FMN (R00549, EC 2.7.1.26). Catalysed by riboflavin kinase / FMN adenylyltransferase: OW730_14155.
Step 9: FMN <=> FAD. ATP + FMN <=> Diphosphate + FAD (R00161, EC 2.7.7.2). Catalysed by riboflavin kinase / FMN adenylyltransferase: OW730_14155.

Reaction sequence 8 (genes listed for only part of it):
Step 1: L-Aspartate <=> 4-Phospho-L-aspartate. ATP + L-Aspartate <=> ADP + 4-Phospho-L-aspartate (R00480, EC 2.7.2.4). Catalysed by aspartate kinase: dapG (OW730_14180), OW730_14635, OW730_26205.
Step 2: 4-Phospho-L-aspartate <=> L-Aspartate 4-semialdehyde. L-Aspartate 4-semialdehyde + Orthophosphate + NADP+ <=> 4-Phospho-L-aspartate + NADPH + H+ (R02291, EC 1.2.1.11). Catalysed by aspartate-semialdehyde dehydrogenase: asd (OW730_01280), OW730_26195.
Step 3: L-Aspartate 4-semialdehyde <=> (2S,4S)-4-Hydroxy-2,3,4,5-tetrahydrodipicolinate. L-Aspartate 4-semialdehyde + Pyruvate <=> (2S,4S)-4-Hydroxy-2,3,4,5-tetrahydrodipicolinate + H2O (R10147, EC 4.3.3.7). Catalysed by 4-hydroxy-tetrahydrodipicolinate synthase: dapA (OW730_01285), dapA (OW730_11740).
Step 4: (2S,4S)-4-Hydroxy-2,3,4,5-tetrahydrodipicolinate <=> 2,3,4,5-Tetrahydrodipicolinate. 2,3,4,5-Tetrahydrodipicolinate + NAD+ + H2O <=> (2S,4S)-4-Hydroxy-2,3,4,5-tetrahydrodipicolinate + NADH + H+ (R04198, EC 1.17.1.8). Catalysed by 4-hydroxy-tetrahydrodipicolinate reductase: dapB (OW730_11735), dapB (OW730_26190). Alternatively: 2,3,4,5-Tetrahydrodipicolinate + NADP+ + H2O <=> (2S,4S)-4-Hydroxy-2,3,4,5-tetrahydrodipicolinate + NADPH + H+ (R04199, EC 1.17.1.8). Catalysed by 4-hydroxy-tetrahydrodipicolinate reductase: dapB.
Step 5: 2,3,4,5-Tetrahydrodipicolinate <=> LL-2,6-Diaminoheptanedioate. Reaction R07613.
Step 6: LL-2,6-Diaminoheptanedioate <=> meso-2,6-Diaminoheptanedioate (R02735, EC 5.1.1.7). Catalysed by diaminopimelate epimerase: dapF (OW730_13760), dapF (OW730_26200).
Step 7: meso-2,6-Diaminoheptanedioate <=> L-Lysine. meso-2,6-Diaminoheptanedioate <=> L-Lysine + CO2 (R00451, EC 4.1.1.20). Catalysed by diaminopimelate decarboxylase: lysA (OW730_14630), lysA (OW730_26210).

Reaction sequence 9 (genes listed for only part of it):
Step 1: Phosphoenolpyruvate + D-Erythrose 4-phosphate <=> 2-Dehydro-3-deoxy-D-arabino-heptonate 7-phosphate. Phosphoenolpyruvate + D-Erythrose 4-phosphate + H2O <=> 2-Dehydro-3-deoxy-D-arabino-heptonate 7-phosphate + Orthophosphate (R01826, EC 2.5.1.54). Catalysed by 3-deoxy-7-phosphoheptulonate synthase: aroF (OW730_16820).
Step 2: 2-Dehydro-3-deoxy-D-arabino-heptonate 7-phosphate <=> 3-Dehydroquinate. 2-Dehydro-3-deoxy-D-arabino-heptonate 7-phosphate <=> 3-Dehydroquinate + Orthophosphate (R03083, EC 4.2.3.4). Catalysed by 3-dehydroquinate synthase: aroB (OW730_11560).
Step 3: 3-Dehydroquinate <=> 3-Dehydroshikimate. 3-Dehydroquinate <=> 3-Dehydroshikimate + H2O (R03084, EC 4.2.1.10). Catalysed by 3-dehydroquinate dehydratase II: aroQ (OW730_11585).
Step 4: 3-Dehydroshikimate <=> Shikimate. Reaction R02413.
Step 5: Shikimate <=> Shikimate 3-phosphate. Reaction R02412.
Step 6: Shikimate 3-phosphate <=> 5-O-(1-Carboxyvinyl)-3-phosphoshikimate. Phosphoenolpyruvate + Shikimate 3-phosphate <=> Orthophosphate + 5-O-(1-Carboxyvinyl)-3-phosphoshikimate (R03460, EC 2.5.1.19). Catalysed by 3-phosphoshikimate 1-carboxyvinyltransferase: aroA (OW730_11565).
Step 7: 5-O-(1-Carboxyvinyl)-3-phosphoshikimate <=> Chorismate. 5-O-(1-Carboxyvinyl)-3-phosphoshikimate <=> Chorismate + Orthophosphate (R01714, EC 4.2.3.5). Catalysed by chorismate synthase: aroC (OW730_11570).

Reaction sequence 10 (genes listed for only part of it):
Step 1: Ammonia <=> L-Glutamine. ATP + L-Glutamate + Ammonia <=> ADP + Orthophosphate + L-Glutamine (R00253, EC 6.3.1.2). Catalysed by glutamine synthetase: OW730_01085, glnA (OW730_11955).
Step 2: L-Glutamine <=> Carbamoyl phosphate. 2 ATP + L-Glutamine + HCO3- + H2O <=> 2 ADP + Orthophosphate + L-Glutamate + Carbamoyl phosphate (R00575, EC 6.3.5.5). Catalysed by carbamoyl-phosphate synthase large subunit: carB (OW730_03610), OW730_17380, carB (OW730_18635); carbamoyl-phosphate synthase small subunit: OW730_03605, carA (OW730_18640).
Step 3: Carbamoyl phosphate <=> L-Citrulline. Carbamoyl phosphate + L-Ornithine <=> Orthophosphate + L-Citrulline (R01398, EC 2.1.3.3). Catalysed by ornithine carbamoyltransferase: argF (OW730_01035).
Step 4: L-Citrulline <=> N-(L-Arginino)succinate. ATP + L-Citrulline + L-Aspartate <=> AMP + Diphosphate + N-(L-Arginino)succinate (R01954, EC 6.3.4.5). Catalysed by argininosuccinate synthase: OW730_18655.
Step 5: N-(L-Arginino)succinate <=> L-Arginine. N-(L-Arginino)succinate <=> Fumarate + L-Arginine (R01086, EC 4.3.2.1). Catalysed by argininosuccinate lyase: argH (OW730_18620).
Step 6: L-Arginine <=> CO2 + Ammonia. Reaction R13308.

Reaction sequence 11 (genes listed for only part of it):
Step 1: L-Glutamyl-tRNA(Glu) <=> (S)-4-Amino-5-oxopentanoate. Reaction R04109.
Step 2: (S)-4-Amino-5-oxopentanoate <=> 5-Aminolevulinate. Reaction R02272.
Step 3: 5-Aminolevulinate <=> Porphobilinogen. 2 5-Aminolevulinate <=> Porphobilinogen + 2 H2O (R00036, EC 4.2.1.24). Catalysed by porphobilinogen synthase: hemB (OW730_06725).
Step 4: Porphobilinogen <=> Hydroxymethylbilane. 4 Porphobilinogen + H2O <=> Hydroxymethylbilane + 4 Ammonia (R00084, EC 2.5.1.61). Catalysed by hydroxymethylbilane synthase: hemC (OW730_06715).
Step 5: Hydroxymethylbilane <=> Uroporphyrinogen III. Hydroxymethylbilane <=> Uroporphyrinogen III + H2O (R03165, EC 4.2.1.75). Catalysed by uroporphyrinogen III methyltransferase / synthase: cobA (OW730_06720).
Step 6: Uroporphyrinogen III <=> Precorrin 2. 2 S-Adenosyl-L-methionine + Uroporphyrinogen III <=> 2 S-Adenosyl-L-homocysteine + Precorrin 2 (R03194, EC 2.1.1.107). Catalysed by uroporphyrinogen III methyltransferase / synthase: cobA.
Step 7: Precorrin 2 <=> Sirohydrochlorin. Reaction R03947.
Step 8: Sirohydrochlorin <=> Siroheme. Reaction R02864.

Reaction sequence 12 (genes listed for only part of it):
Step 1: D-Glucose 1-phosphate <=> ADP-glucose. ATP + D-Glucose 1-phosphate <=> Diphosphate + ADP-glucose (R00948, EC 2.7.7.27). Catalysed by glucose-1-phosphate adenylyltransferase: glgD (OW730_26170), OW730_26175.
Step 2: ADP-glucose <=> Amylose. ADP-glucose + Amylose <=> ADP + Amylose (R02421, EC 2.4.1.21). Catalysed by starch synthase: glgA (OW730_26165).
Step 3: Amylose <=> Starch (R02110, EC 2.4.1.18). Catalysed by 1,4-alpha-glucan branching enzyme: glgB (OW730_26180).
Step 4: Starch <=> Maltodextrin. Reaction R11261.
Step 5: Maltodextrin <=> 1-alpha-D-[(1->4)-alpha-D-Glucosyl](n-1)-alpha-D-glucopyranoside. Reaction R01824.
Step 6: 1-alpha-D-[(1->4)-alpha-D-Glucosyl](n-1)-alpha-D-glucopyranoside <=> alpha,alpha-Trehalose. Reaction R11256.

Further reactions:
Acetyl-CoA <=> Acetoacetyl-CoA. 2 Acetyl-CoA <=> CoA + Acetoacetyl-CoA (R00238, EC 2.3.1.9). Catalysed by acetyl-CoA C-acetyltransferase: OW730_06875, OW730_16110.
trans-Anhydromevalonate 5-phosphate <=> Isopentenyl phosphate. trans-Anhydromevalonate 5-phosphate <=> Isopentenyl phosphate + CO2 (R12895, EC 4.1.1.126). Catalysed by flavin prenyltransferase: OW730_25970.
3-(Imidazol-4-yl)-2-oxopropyl phosphate <=> L-Histidinol phosphate. L-Histidinol phosphate + 2-Oxoglutarate <=> 3-(Imidazol-4-yl)-2-oxopropyl phosphate + L-Glutamate (R03243, EC 2.6.1.9). Catalysed by histidinol-phosphate aminotransferase: hisC (OW730_11265).
L-Histidinol phosphate <=> L-Histidinol. L-Histidinol phosphate + H2O <=> L-Histidinol + Orthophosphate (R03013, EC 3.1.3.15). Catalysed by histidinol-phosphatase (PHP family): OW730_04985.
L-Glutamate <=> L-Glutamyl-tRNA(Glu). tRNA(Glu) + L-Glutamate + ATP <=> L-Glutamyl-tRNA(Glu) + Diphosphate + AMP (R05578, EC 6.1.1.17). Catalysed by glutamyl-tRNA synthetase: gltX (OW730_20990), gltX (OW730_23280).
Glyoxylate + L-Glutamate <=> 2-Oxoglutarate + Glycine. Glycine + 2-Oxoglutarate <=> Glyoxylate + L-Glutamate (R00372, EC 2.6.1.-). Catalysed by 2-aminoadipate transaminase: OW730_15585.
Glycine <=> L-Serine. 5,10-Methylenetetrahydrofolate + Glycine + H2O <=> Tetrahydrofolate + L-Serine (R00945, EC 2.1.2.1). Catalysed by glycine hydroxymethyltransferase: OW730_07745.
Hydroxypyruvate <=> D-Glycerate. D-Glycerate + NAD+ <=> Hydroxypyruvate + NADH + H+ (R01388, EC 1.1.1.29). Catalysed by glycerate dehydrogenase: OW730_25530.
Glycine <=> Ammonia. Glycine + Tetrahydrofolate + NAD+ <=> 5,10-Methylenetetrahydrofolate + Ammonia + CO2 + NADH + H+ (R01221, EC 1.4.1.27). Catalysed by dihydrolipoyl dehydrogenase: lpdA (OW730_22385).
4-Hydroxybenzoate + all-trans-Polyprenyl diphosphate <=> 4-Hydroxy-3-polyprenylbenzoate. all-trans-Polyprenyl diphosphate + 4-Hydroxybenzoate <=> 4-Hydroxy-3-polyprenylbenzoate + Diphosphate (R05000, EC 2.5.1.39). Catalysed by 4-hydroxybenzoate polyprenyltransferase: ubiA (OW730_25975).
4-Hydroxy-3-polyprenylbenzoate <=> 2-Polyprenylphenol. 2-Polyprenylphenol + CO2 <=> 4-Hydroxy-3-polyprenylbenzoate (R04985, EC 4.1.1.98). Catalysed by 4-hydroxy-3-polyprenylbenzoate decarboxylase: OW730_25980; flavin prenyltransferase: OW730_25970.
2-Methoxy-6-all-trans-polyprenyl-1,4-benzoquinol <=> 5-Methoxy-2-methyl-3-(all-trans-polyprenyl)benzene-1,4-diol. S-Adenosyl-L-methionine + 2-Methoxy-6-all-trans-polyprenyl-1,4-benzoquinol <=> S-Adenosyl-L-homocysteine + 5-Methoxy-2-methyl-3-(all-trans-polyprenyl)benzene-1,4-diol (R09737, EC 2.1.1.201). Catalysed by demethylmenaquinone methyltransferase / 2-methoxy-6-polyprenyl-1,4-benzoquinol methylase: OW730_26665.
D-Fructose 6-phosphate <=> D-Mannose 6-phosphate. D-Mannose 6-phosphate <=> D-Fructose 6-phosphate (R00772, EC 5.3.1.8). Catalysed by mannose-6-phosphate isomerase: OW730_25535.
Anthraniloyl-CoA <=> 2-Methylquinolin-4-ol. Anthraniloyl-CoA + 2 Malonyl-CoA <=> 2-Methylquinolin-4-ol + 3 CO2 + 3 CoA (R12049, EC 2.3.1.-). Catalysed by acyl carrier protein: acpP (OW730_02420), acpP (OW730_13965).
L-Methionine <=> S-Adenosyl-L-methionine. Orthophosphate + Diphosphate + S-Adenosyl-L-methionine <=> ATP + L-Methionine + H2O (R00177, EC 2.5.1.6). Catalysed by S-adenosylmethionine synthetase: metK (OW730_07000).
Citrate <=> cis-Aconitate. Citrate <=> cis-Aconitate + H2O (R01325, EC 4.2.1.3). Catalysed by aconitate hydratase: OW730_24990.
cis-Aconitate <=> Isocitrate. Isocitrate <=> cis-Aconitate + H2O (R01900, EC 4.2.1.3). Catalysed by aconitate hydratase: OW730_24990.
Phenylpyruvate <=> L-Phenylalanine. L-Phenylalanine + 2-Oxoglutarate <=> Phenylpyruvate + L-Glutamate (R00694, EC 2.6.1.1, 2.6.1.9). Catalysed by aspartate aminotransferase: OW730_14220, OW730_15575, OW730_25895; histidinol-phosphate aminotransferase: hisC.
trans,trans-Farnesyl diphosphate <=> di-trans,poly-cis-Undecaprenyl diphosphate. trans,trans-Farnesyl diphosphate + 8 Isopentenyl diphosphate <=> di-trans,poly-cis-Undecaprenyl diphosphate + 8 Diphosphate (R06447, EC 2.5.1.31). Catalysed by undecaprenyl diphosphate synthase: OW730_14080, uppS (OW730_20405), uppS (OW730_25460).
Acyl-carrier protein + Malonyl-CoA <=> Malonyl-[acyl-carrier protein]. Malonyl-CoA + Acyl-carrier protein <=> CoA + Malonyl-[acyl-carrier protein] (R01626, EC 2.3.1.39). Catalysed by [acyl-carrier-protein] S-malonyltransferase: fabD (OW730_02430).

The pathway described above: Biosynthesis of secondary metabolites - Oceanirhabdus sp. W0125-5
KEGG pathway ocw01110
Class: Pathway map
